# Phospholipid Biosynthesis CL(10:0/16:0/18:0/26:1(9Z)) (PW756813)

Organism: Escherichia coli
Category: Metabolic

## Description
Phospholipids are membrane components in E. coli. The major phospholipids of E. coli are phosphatidylethanolamine, phosphatidylglycerol and cardiolipin. All phospholipids contain sn-glycerol-3-phosphate esterified with fatty acids at the sn-1 and sn-2 positions. The reaction starts from a glycerone phosphate (dihydroxyacetone phosphate) produced in glycolysis. The glycerone phosphate is transformed to a sn-glycerol 3-phosphate (glycerol 3 phosphate) by NADPH driven glycerol-3-phosphate dehydrogenase. Sn-glycerol 3-phosphate is transformed to a 1-acyl-sn-glycerol 3-phosphate(1-oleyl-2-lyso-phosphatidate , 1-palmitoylglycerol 3-phosphate , 1-stearoyl-sn-glycerol 3-phosphate). This can be achieve by a sn-glycerol-3-phosphate 1-0-acyltransferase that interacts either with a long-chain acyl-CoA or with an acyl-[acp]. The 1-acyl-sn-glycerol 3-phosphate is transformed into a 1,2-diacyl-sn-glycerol 3-phosphate through a 1-acylglycerol-3-phosphate O-acyltransferase. This compound is then converted into a CPD-diacylglycerol through a CTP (phosphatidate cytididyltransferase. CPD-diacylglycerol can be transformed either to a L-1-phosphatidylserine or a L-1-phosphatidylglycerol-phosphate through a phosphatidylserine synthase or a phosphatidylglycerophosphate synthase respectively. The L-1-phosphatidylserine transforms into L-1-phosphatidylethanolamine through a phosphatidylserine decarboxylase, o the other hand L-1-phosphatidylglycerol-phosphate gets transformed into a L-1-phosphatidyl-glycerol through a phosphatidylglycerophosphatase. These 2 products combines produce a cardiolipin and a ethanolamine. The L-1 phosphatidyl-glycerol can also interact with cardiolipin synthase resulting in a glycerol and a cardiolipin.

## References
PMID 26443744